Metabolic pathways - Enterococcus silesiacus (part 1 of 6)
KEGG pathway ess01100
Organism: Enterococcus silesiacus (Prokaryotes > Bacteria > Bacilli > Enterococcus)
Genes are placed on KEGG's reference pathway by orthology. The organism may not use every step.
Class: Pathway map

Fatty acid biosynthesis, elongation (module M00083, complete in this genome)
1. Acetyl-[acyl-carrier protein] + Malonyl-[acyl-carrier protein] <=> Acetoacetyl-[acp]. Acetyl-[acyl-carrier protein] + Malonyl-[acyl-carrier protein] <=> Acetoacetyl-[acp] + CO2 + Acyl-carrier protein (R04355, EC 2.3.1.179). Catalysed by 3-oxoacyl-[acyl-carrier-protein] synthase II: ATZ33_09515, ATZ33_15685.
2. Acetoacetyl-[acp] <=> (3R)-3-Hydroxybutanoyl-[acyl-carrier protein]. (3R)-3-Hydroxybutanoyl-[acyl-carrier protein] + NADP+ <=> Acetoacetyl-[acp] + NADPH + H+ (R04533, EC 1.1.1.100). Catalysed by 3-oxoacyl-[acyl-carrier protein] reductase: ATZ33_01530, ATZ33_09520, ATZ33_13580.
3. (3R)-3-Hydroxybutanoyl-[acyl-carrier protein] <=> But-2-enoyl-[acyl-carrier protein]. (3R)-3-Hydroxybutanoyl-[acyl-carrier protein] <=> But-2-enoyl-[acyl-carrier protein] + H2O (R04428, EC 4.2.1.59). Catalysed by 3-hydroxyacyl-[acyl-carrier-protein] dehydratase: ATZ33_09505, ATZ33_15690.
4. But-2-enoyl-[acyl-carrier protein] <=> Butyryl-[acp]. Butyryl-[acp] + NAD+ <=> But-2-enoyl-[acyl-carrier protein] + NADH + H+ (R04429, EC 1.3.1.9). Catalysed by enoyl-[acyl-carrier protein] reductase I: ATZ33_15680; enoyl-[acyl-carrier protein] reductase II: ATZ33_09530. Alternatively: Butyryl-[acp] + NADP+ <=> But-2-enoyl-[acyl-carrier protein] + NADPH + H+ (R04430, EC 1.3.1.10). Catalysed by enoyl-[acyl-carrier protein] reductase I: ATZ33_15680.
5. Butyryl-[acp] + Malonyl-[acyl-carrier protein] <=> 3-Oxohexanoyl-[acp]. Butyryl-[acp] + Malonyl-[acyl-carrier protein] <=> 3-Oxohexanoyl-[acp] + CO2 + Acyl-carrier protein (R04952, EC 2.3.1.179). Catalysed by 3-oxoacyl-[acyl-carrier-protein] synthase II: ATZ33_09515, ATZ33_15685.
6. 3-Oxohexanoyl-[acp] <=> (3R)-3-Hydroxyhexanoyl-[acyl-carrier protein]. (3R)-3-Hydroxyhexanoyl-[acyl-carrier protein] + NADP+ <=> 3-Oxohexanoyl-[acp] + NADPH + H+ (R04953, EC 1.1.1.100). Catalysed by 3-oxoacyl-[acyl-carrier protein] reductase: ATZ33_01530, ATZ33_09520, ATZ33_13580.
7. (3R)-3-Hydroxyhexanoyl-[acyl-carrier protein] <=> trans-Hex-2-enoyl-[acp]. (3R)-3-Hydroxyhexanoyl-[acyl-carrier protein] <=> trans-Hex-2-enoyl-[acp] + H2O (R04954, EC 4.2.1.59). Catalysed by 3-hydroxyacyl-[acyl-carrier-protein] dehydratase: ATZ33_09505, ATZ33_15690.
8. trans-Hex-2-enoyl-[acp] <=> Hexanoyl-[acp]. Hexanoyl-[acp] + NAD+ <=> trans-Hex-2-enoyl-[acp] + NADH + H+ (R04955, EC 1.3.1.9). Catalysed by enoyl-[acyl-carrier protein] reductase I: ATZ33_15680; enoyl-[acyl-carrier protein] reductase II: ATZ33_09530. Alternatively: Hexanoyl-[acp] + NADP+ <=> trans-Hex-2-enoyl-[acp] + NADPH + H+ (R04956, EC 1.3.1.10). Catalysed by enoyl-[acyl-carrier protein] reductase I: ATZ33_15680.
9. Hexanoyl-[acp] + Malonyl-[acyl-carrier protein] <=> 3-Oxooctanoyl-[acp]. Hexanoyl-[acp] + Malonyl-[acyl-carrier protein] <=> 3-Oxooctanoyl-[acp] + CO2 + Acyl-carrier protein (R04957, EC 2.3.1.179). Catalysed by 3-oxoacyl-[acyl-carrier-protein] synthase II: ATZ33_09515, ATZ33_15685.
10. 3-Oxooctanoyl-[acp] <=> (3R)-3-Hydroxyoctanoyl-[acyl-carrier protein]. (3R)-3-Hydroxyoctanoyl-[acyl-carrier protein] + NADP+ <=> 3-Oxooctanoyl-[acp] + NADPH + H+ (R04536, EC 1.1.1.100). Catalysed by 3-oxoacyl-[acyl-carrier protein] reductase: ATZ33_01530, ATZ33_09520, ATZ33_13580.
11. (3R)-3-Hydroxyoctanoyl-[acyl-carrier protein] <=> trans-Oct-2-enoyl-[acp]. (3R)-3-Hydroxyoctanoyl-[acyl-carrier protein] <=> trans-Oct-2-enoyl-[acp] + H2O (R04537, EC 4.2.1.59). Catalysed by 3-hydroxyacyl-[acyl-carrier-protein] dehydratase: ATZ33_09505, ATZ33_15690.
12. trans-Oct-2-enoyl-[acp] <=> Octanoyl-[acp]. Octanoyl-[acp] + NAD+ <=> trans-Oct-2-enoyl-[acp] + NADH + H+ (R04958, EC 1.3.1.9). Catalysed by enoyl-[acyl-carrier protein] reductase I: ATZ33_15680; enoyl-[acyl-carrier protein] reductase II: ATZ33_09530. Alternatively: Octanoyl-[acp] + NADP+ <=> trans-Oct-2-enoyl-[acp] + NADPH + H+ (R04959, EC 1.3.1.10). Catalysed by enoyl-[acyl-carrier protein] reductase I: ATZ33_15680.
13. Octanoyl-[acp] + Malonyl-[acyl-carrier protein] <=> 3-Oxodecanoyl-[acp]. Octanoyl-[acp] + Malonyl-[acyl-carrier protein] <=> 3-Oxodecanoyl-[acp] + CO2 + Acyl-carrier protein (R04960, EC 2.3.1.179). Catalysed by 3-oxoacyl-[acyl-carrier-protein] synthase II: ATZ33_09515, ATZ33_15685.
14. 3-Oxodecanoyl-[acp] <=> (3R)-3-Hydroxydecanoyl-[acyl-carrier protein]. (3R)-3-Hydroxydecanoyl-[acyl-carrier protein] + NADP+ <=> 3-Oxodecanoyl-[acp] + NADPH (R04534, EC 1.1.1.100). Catalysed by 3-oxoacyl-[acyl-carrier protein] reductase: ATZ33_01530, ATZ33_09520, ATZ33_13580.
15. (3R)-3-Hydroxydecanoyl-[acyl-carrier protein] <=> trans-Dec-2-enoyl-[acp]. (3R)-3-Hydroxydecanoyl-[acyl-carrier protein] <=> trans-Dec-2-enoyl-[acp] + H2O (R04535, EC 4.2.1.59). Catalysed by 3-hydroxyacyl-[acyl-carrier-protein] dehydratase: ATZ33_09505, ATZ33_15690.
16. trans-Dec-2-enoyl-[acp] <=> Decanoyl-[acp]. Decanoyl-[acp] + NAD+ <=> trans-Dec-2-enoyl-[acp] + NADH + H+ (R04961, EC 1.3.1.9). Catalysed by enoyl-[acyl-carrier protein] reductase I: ATZ33_15680; enoyl-[acyl-carrier protein] reductase II: ATZ33_09530. Alternatively: Decanoyl-[acp] + NADP+ <=> trans-Dec-2-enoyl-[acp] + NADPH + H+ (R04962, EC 1.3.1.10). Catalysed by enoyl-[acyl-carrier protein] reductase I: ATZ33_15680.
17. Decanoyl-[acp] + Malonyl-[acyl-carrier protein] <=> 3-Oxododecanoyl-[acp]. Decanoyl-[acp] + Malonyl-[acyl-carrier protein] <=> 3-Oxododecanoyl-[acp] + CO2 + Acyl-carrier protein (R04963, EC 2.3.1.179). Catalysed by 3-oxoacyl-[acyl-carrier-protein] synthase II: ATZ33_09515, ATZ33_15685.
18. 3-Oxododecanoyl-[acp] <=> (3R)-3-Hydroxydodecanoyl-[acyl-carrier protein]. (3R)-3-Hydroxydodecanoyl-[acyl-carrier protein] + NADP+ <=> 3-Oxododecanoyl-[acp] + NADPH + H+ (R04964, EC 1.1.1.100). Catalysed by 3-oxoacyl-[acyl-carrier protein] reductase: ATZ33_01530, ATZ33_09520, ATZ33_13580.
19. (3R)-3-Hydroxydodecanoyl-[acyl-carrier protein] <=> trans-Dodec-2-enoyl-[acp]. (3R)-3-Hydroxydodecanoyl-[acyl-carrier protein] <=> trans-Dodec-2-enoyl-[acp] + H2O (R04965, EC 4.2.1.59). Catalysed by 3-hydroxyacyl-[acyl-carrier-protein] dehydratase: ATZ33_09505, ATZ33_15690.
20. trans-Dodec-2-enoyl-[acp] <=> Dodecanoyl-[acyl-carrier protein]. Dodecanoyl-[acyl-carrier protein] + NAD+ <=> trans-Dodec-2-enoyl-[acp] + NADH + H+ (R04724, EC 1.3.1.9). Catalysed by enoyl-[acyl-carrier protein] reductase I: ATZ33_15680; enoyl-[acyl-carrier protein] reductase II: ATZ33_09530. Alternatively: Dodecanoyl-[acyl-carrier protein] + NADP+ <=> trans-Dodec-2-enoyl-[acp] + NADPH + H+ (R04725, EC 1.3.1.10). Catalysed by enoyl-[acyl-carrier protein] reductase I: ATZ33_15680.
21. Dodecanoyl-[acyl-carrier protein] + Malonyl-[acyl-carrier protein] <=> 3-Oxotetradecanoyl-[acp]. Dodecanoyl-[acyl-carrier protein] + Malonyl-[acyl-carrier protein] <=> 3-Oxotetradecanoyl-[acp] + CO2 + Acyl-carrier protein (R04726, EC 2.3.1.179). Catalysed by 3-oxoacyl-[acyl-carrier-protein] synthase II: ATZ33_09515, ATZ33_15685.
22. 3-Oxotetradecanoyl-[acp] <=> (3R)-3-Hydroxytetradecanoyl-[acyl-carrier protein]. (3R)-3-Hydroxytetradecanoyl-[acyl-carrier protein] + NADP+ <=> 3-Oxotetradecanoyl-[acp] + NADPH + H+ (R04566, EC 1.1.1.100). Catalysed by 3-oxoacyl-[acyl-carrier protein] reductase: ATZ33_01530, ATZ33_09520, ATZ33_13580.
23. (3R)-3-Hydroxytetradecanoyl-[acyl-carrier protein] <=> trans-Tetradec-2-enoyl-[acp]. (3R)-3-Hydroxytetradecanoyl-[acyl-carrier protein] <=> trans-Tetradec-2-enoyl-[acp] + H2O (R04568, EC 4.2.1.59). Catalysed by 3-hydroxyacyl-[acyl-carrier-protein] dehydratase: ATZ33_09505, ATZ33_15690.
24. trans-Tetradec-2-enoyl-[acp] <=> Tetradecanoyl-[acp]. Tetradecanoyl-[acp] + NAD+ <=> trans-Tetradec-2-enoyl-[acp] + NADH + H+ (R04966, EC 1.3.1.9). Catalysed by enoyl-[acyl-carrier protein] reductase I: ATZ33_15680; enoyl-[acyl-carrier protein] reductase II: ATZ33_09530. Alternatively: Tetradecanoyl-[acp] + NADP+ <=> trans-Tetradec-2-enoyl-[acp] + NADPH + H+ (R04967, EC 1.3.1.10). Catalysed by enoyl-[acyl-carrier protein] reductase I: ATZ33_15680.
25. Tetradecanoyl-[acp] + Malonyl-[acyl-carrier protein] <=> 3-Oxohexadecanoyl-[acp]. Tetradecanoyl-[acp] + Malonyl-[acyl-carrier protein] <=> 3-Oxohexadecanoyl-[acp] + CO2 + Acyl-carrier protein (R04968, EC 2.3.1.179). Catalysed by 3-oxoacyl-[acyl-carrier-protein] synthase II: ATZ33_09515, ATZ33_15685.
26. 3-Oxohexadecanoyl-[acp] <=> (3R)-3-Hydroxypalmitoyl-[acyl-carrier protein]. (3R)-3-Hydroxypalmitoyl-[acyl-carrier protein] + NADP+ <=> 3-Oxohexadecanoyl-[acp] + NADPH + H+ (R04543, EC 1.1.1.100). Catalysed by 3-oxoacyl-[acyl-carrier protein] reductase: ATZ33_01530, ATZ33_09520, ATZ33_13580.
27. (3R)-3-Hydroxypalmitoyl-[acyl-carrier protein] <=> trans-Hexadec-2-enoyl-[acp]. (3R)-3-Hydroxypalmitoyl-[acyl-carrier protein] <=> trans-Hexadec-2-enoyl-[acp] + H2O (R04544, EC 4.2.1.59). Catalysed by 3-hydroxyacyl-[acyl-carrier-protein] dehydratase: ATZ33_09505, ATZ33_15690.
28. trans-Hexadec-2-enoyl-[acp] <=> Hexadecanoyl-[acp]. Hexadecanoyl-[acp] + NAD+ <=> trans-Hexadec-2-enoyl-[acp] + NADH + H+ (R04969, EC 1.3.1.9). Catalysed by enoyl-[acyl-carrier protein] reductase I: ATZ33_15680; enoyl-[acyl-carrier protein] reductase II: ATZ33_09530. Alternatively: Hexadecanoyl-[acp] + NADP+ <=> trans-Hexadec-2-enoyl-[acp] + NADPH + H+ (R04970, EC 1.3.1.10). Catalysed by enoyl-[acyl-carrier protein] reductase I: ATZ33_15680.

Valine/isoleucine biosynthesis, pyruvate => valine / 2-oxobutanoate => isoleucine (module M00019, complete in this genome)
1. Pyruvate <=> (S)-2-Acetolactate. (S)-2-Acetolactate + CO2 <=> 2 Pyruvate (R00226, EC 2.2.1.6). Catalysed by acetolactate synthase I/II/III large subunit: ATZ33_02740, ATZ33_07870; acetolactate synthase I/III small subunit: ATZ33_07865.
2. (S)-2-Acetolactate <=> 3-Hydroxy-3-methyl-2-oxobutanoic acid (R05071, EC 1.1.1.86). Catalysed by ketol-acid reductoisomerase: ATZ33_07860.
3. 3-Hydroxy-3-methyl-2-oxobutanoic acid => (R)-2,3-Dihydroxy-3-methylbutanoate. (R)-2,3-Dihydroxy-3-methylbutanoate + NADP+ <=> 3-Hydroxy-3-methyl-2-oxobutanoic acid + NADPH + H+ (R04440, EC 1.1.1.86). Catalysed by ketol-acid reductoisomerase: ATZ33_07860.
* Alternative to steps 2-3: (S)-2-Acetolactate => (R)-2,3-Dihydroxy-3-methylbutanoate. (R)-2,3-Dihydroxy-3-methylbutanoate + NADP+ <=> (S)-2-Acetolactate + NADPH + H+ (R04439, EC 1.1.1.86). Catalysed by ketol-acid reductoisomerase: ATZ33_07860.
4. (R)-2,3-Dihydroxy-3-methylbutanoate <=> 3-Methyl-2-oxobutanoic acid. (R)-2,3-Dihydroxy-3-methylbutanoate <=> 3-Methyl-2-oxobutanoic acid + H2O (R04441, EC 4.2.1.9). Catalysed by dihydroxy-acid dehydratase: ATZ33_07875.
5. 3-Methyl-2-oxobutanoic acid <=> L-Valine. L-Valine + 2-Oxoglutarate <=> 3-Methyl-2-oxobutanoic acid + L-Glutamate (R01214, EC 2.6.1.42). Catalysed by branched-chain amino acid aminotransferase: ATZ33_04920.
6. New starting compound: 2-Oxobutanoate <=> (S)-2-Aceto-2-hydroxybutanoate. Pyruvate + 2-Oxobutanoate <=> (S)-2-Aceto-2-hydroxybutanoate + CO2 (R08648, EC 2.2.1.6). Catalysed by acetolactate synthase I/II/III large subunit: ATZ33_02740, ATZ33_07870; acetolactate synthase I/III small subunit: ATZ33_07865.
7. (S)-2-Aceto-2-hydroxybutanoate <=> (R)-3-Hydroxy-3-methyl-2-oxopentanoate (R05069, EC 1.1.1.86). Catalysed by ketol-acid reductoisomerase: ATZ33_07860.
8. (R)-3-Hydroxy-3-methyl-2-oxopentanoate => (R)-2,3-Dihydroxy-3-methylpentanoate. (R)-2,3-Dihydroxy-3-methylpentanoate + NADP+ <=> (R)-3-Hydroxy-3-methyl-2-oxopentanoate + NADPH + H+ (R05068, EC 1.1.1.86). Catalysed by ketol-acid reductoisomerase: ATZ33_07860.
9. (R)-2,3-Dihydroxy-3-methylpentanoate <=> (S)-3-Methyl-2-oxopentanoic acid. (R)-2,3-Dihydroxy-3-methylpentanoate <=> (S)-3-Methyl-2-oxopentanoic acid + H2O (R05070, EC 4.2.1.9). Catalysed by dihydroxy-acid dehydratase: ATZ33_07875.
10. (S)-3-Methyl-2-oxopentanoic acid <=> L-Isoleucine. L-Isoleucine + 2-Oxoglutarate <=> (S)-3-Methyl-2-oxopentanoic acid + L-Glutamate (R02199, EC 2.6.1.42). Catalysed by branched-chain amino acid aminotransferase: ATZ33_04920.

De novo purine biosynthesis, PRPP + glutamine => IMP (module M00048, complete in this genome)
1. 5-Phospho-alpha-D-ribose 1-diphosphate + L-Glutamine <=> 5-Phosphoribosylamine. 5-Phosphoribosylamine + Diphosphate + L-Glutamate <=> L-Glutamine + 5-Phospho-alpha-D-ribose 1-diphosphate + H2O (R01072, EC 2.4.2.14). Catalysed by amidophosphoribosyltransferase: ATZ33_05680.
2. 5-Phosphoribosylamine <=> 5'-Phosphoribosylglycinamide. ATP + 5-Phosphoribosylamine + Glycine <=> ADP + Orthophosphate + 5'-Phosphoribosylglycinamide (R04144, EC 6.3.4.13). Catalysed by phosphoribosylamine---glycine ligase: ATZ33_05660.
3. 5'-Phosphoribosylglycinamide <=> 5'-Phosphoribosyl-N-formylglycinamide. 10-Formyltetrahydrofolate + 5'-Phosphoribosylglycinamide <=> Tetrahydrofolate + 5'-Phosphoribosyl-N-formylglycinamide (R04325, EC 2.1.2.2). Catalysed by phosphoribosylglycinamide formyltransferase 1: ATZ33_05670.
4. 5'-Phosphoribosyl-N-formylglycinamide <=> 2-(Formamido)-N1-(5'-phosphoribosyl)acetamidine. ATP + 5'-Phosphoribosyl-N-formylglycinamide + L-Glutamine + H2O <=> ADP + Orthophosphate + 2-(Formamido)-N1-(5'-phosphoribosyl)acetamidine + L-Glutamate (R04463, EC 6.3.5.3). Catalysed by phosphoribosylformylglycinamidine synthase subunit PurS: ATZ33_05695; phosphoribosylformylglycinamidine synthase subunit PurQ / glutaminase: ATZ33_05690; phosphoribosylformylglycinamidine synthase subunit PurL: ATZ33_05685.
5. 2-(Formamido)-N1-(5'-phosphoribosyl)acetamidine <=> Aminoimidazole ribotide. ATP + 2-(Formamido)-N1-(5'-phosphoribosyl)acetamidine <=> ADP + Orthophosphate + Aminoimidazole ribotide (R04208, EC 6.3.3.1). Catalysed by phosphoribosylformylglycinamidine cyclo-ligase: ATZ33_05675.
6. Aminoimidazole ribotide <=> 5-Carboxyamino-1-(5-phospho-D-ribosyl)imidazole. ATP + Aminoimidazole ribotide + HCO3- <=> ADP + Orthophosphate + 5-Carboxyamino-1-(5-phospho-D-ribosyl)imidazole (R07404, EC 6.3.4.18). Catalysed by 5-(carboxyamino)imidazole ribonucleotide synthase: ATZ33_05720.
7. 5-Carboxyamino-1-(5-phospho-D-ribosyl)imidazole <=> 1-(5-Phospho-D-ribosyl)-5-amino-4-imidazolecarboxylate (R07405, EC 5.4.99.18). Catalysed by 5-(carboxyamino)imidazole ribonucleotide mutase: ATZ33_05725.
8. 1-(5-Phospho-D-ribosyl)-5-amino-4-imidazolecarboxylate <=> 1-(5'-Phosphoribosyl)-5-amino-4-(N-succinocarboxamide)-imidazole. ATP + 1-(5-Phospho-D-ribosyl)-5-amino-4-imidazolecarboxylate + L-Aspartate <=> ADP + Orthophosphate + 1-(5'-Phosphoribosyl)-5-amino-4-(N-succinocarboxamide)-imidazole (R04591, EC 6.3.2.6). Catalysed by phosphoribosylaminoimidazole-succinocarboxamide synthase: ATZ33_05700.
9. 1-(5'-Phosphoribosyl)-5-amino-4-(N-succinocarboxamide)-imidazole <=> 1-(5'-Phosphoribosyl)-5-amino-4-imidazolecarboxamide. 1-(5'-Phosphoribosyl)-5-amino-4-(N-succinocarboxamide)-imidazole <=> Fumarate + 1-(5'-Phosphoribosyl)-5-amino-4-imidazolecarboxamide (R04559, EC 4.3.2.2). Catalysed by adenylosuccinate lyase: ATZ33_05715.
10. 1-(5'-Phosphoribosyl)-5-amino-4-imidazolecarboxamide <=> 1-(5'-Phosphoribosyl)-5-formamido-4-imidazolecarboxamide. 10-Formyltetrahydrofolate + 1-(5'-Phosphoribosyl)-5-amino-4-imidazolecarboxamide <=> Tetrahydrofolate + 1-(5'-Phosphoribosyl)-5-formamido-4-imidazolecarboxamide (R04560, EC 2.1.2.3). Catalysed by phosphoribosylaminoimidazolecarboxamide formyltransferase / IMP cyclohydrolase: purH (ATZ33_05665).
11. 1-(5'-Phosphoribosyl)-5-formamido-4-imidazolecarboxamide <=> IMP. IMP + H2O <=> 1-(5'-Phosphoribosyl)-5-formamido-4-imidazolecarboxamide (R01127, EC 3.5.4.10). Catalysed by phosphoribosylaminoimidazolecarboxamide formyltransferase / IMP cyclohydrolase: purH.

Histidine biosynthesis, PRPP => histidine (module M00026, complete in this genome)
1. 5-Phospho-alpha-D-ribose 1-diphosphate <=> 1-(5-Phospho-D-ribosyl)-ATP. 1-(5-Phospho-D-ribosyl)-ATP + Diphosphate <=> ATP + 5-Phospho-alpha-D-ribose 1-diphosphate (R01071, EC 2.4.2.17). Catalysed by ATP phosphoribosyltransferase: ATZ33_17760; ATP phosphoribosyltransferase regulatory subunit: ATZ33_17755.
2. 1-(5-Phospho-D-ribosyl)-ATP <=> Phosphoribosyl-AMP. 1-(5-Phospho-D-ribosyl)-ATP + H2O <=> Phosphoribosyl-AMP + Diphosphate (R04035, EC 3.6.1.31). Catalysed by phosphoribosyl-ATP pyrophosphohydrolase: ATZ33_17795.
3. Phosphoribosyl-AMP <=> 5-(5-Phospho-D-ribosylaminoformimino)-1-(5-phosphoribosyl)-imidazole-4-carboxamide. Phosphoribosyl-AMP + H2O <=> 5-(5-Phospho-D-ribosylaminoformimino)-1-(5-phosphoribosyl)-imidazole-4-carboxamide (R04037, EC 3.5.4.19). Catalysed by phosphoribosyl-AMP cyclohydrolase: ATZ33_17790.
4. 5-(5-Phospho-D-ribosylaminoformimino)-1-(5-phosphoribosyl)-imidazole-4-carboxamide <=> N-(5'-Phospho-D-1'-ribulosylformimino)-5-amino-1-(5''-phospho-D-ribosyl)-4-imidazolecarboxamide (R04640, EC 5.3.1.16). Catalysed by phosphoribosylformimino-5-aminoimidazole carboxamide ribotide isomerase: ATZ33_17780.
5. N-(5'-Phospho-D-1'-ribulosylformimino)-5-amino-1-(5''-phospho-D-ribosyl)-4-imidazolecarboxamide <=> D-erythro-1-(Imidazol-4-yl)glycerol 3-phosphate. N-(5'-Phospho-D-1'-ribulosylformimino)-5-amino-1-(5''-phospho-D-ribosyl)-4-imidazolecarboxamide + L-Glutamine <=> D-erythro-1-(Imidazol-4-yl)glycerol 3-phosphate + 1-(5'-Phosphoribosyl)-5-amino-4-imidazolecarboxamide + L-Glutamate (R04558, EC 4.3.2.10). Catalysed by imidazole glycerol-phosphate synthase subunit HisF: ATZ33_17785; imidazole glycerol-phosphate synthase subunit HisH: hisH (ATZ33_17775).
6. D-erythro-1-(Imidazol-4-yl)glycerol 3-phosphate <=> 3-(Imidazol-4-yl)-2-oxopropyl phosphate. D-erythro-1-(Imidazol-4-yl)glycerol 3-phosphate <=> 3-(Imidazol-4-yl)-2-oxopropyl phosphate + H2O (R03457, EC 4.2.1.19). Catalysed by imidazoleglycerol-phosphate dehydratase: hisB (ATZ33_17770).
7. 3-(Imidazol-4-yl)-2-oxopropyl phosphate <=> L-Histidinol phosphate. L-Histidinol phosphate + 2-Oxoglutarate <=> 3-(Imidazol-4-yl)-2-oxopropyl phosphate + L-Glutamate (R03243, EC 2.6.1.9). Catalysed by histidinol-phosphate aminotransferase: ATZ33_04030.
8. L-Histidinol phosphate <=> L-Histidinol. L-Histidinol phosphate + H2O <=> L-Histidinol + Orthophosphate (R03013, EC 3.1.3.15). Catalysed by histidinol-phosphatase (PHP family): ATZ33_12545, ATZ33_13265.
9. L-Histidinol <=> L-Histidinal. L-Histidinol + NAD+ <=> L-Histidinal + NADH + H+ (R03012, EC 1.1.1.23). Catalysed by histidinol dehydrogenase: ATZ33_17765.
10. L-Histidinal <=> L-Histidine. L-Histidinal + H2O + NAD+ <=> L-Histidine + NADH + H+ (R01163, EC 1.1.1.23). Catalysed by histidinol dehydrogenase: ATZ33_17765.

Glycolysis (Embden-Meyerhof pathway), glucose => pyruvate (module M00001, complete in this genome)
1. alpha-D-Glucose <=> alpha-D-Glucose 6-phosphate. ATP + alpha-D-Glucose <=> ADP + alpha-D-Glucose 6-phosphate (R01786, EC 2.7.1.2). Catalysed by glucokinase: ATZ33_09270.
2. alpha-D-Glucose 6-phosphate <=> D-Fructose 6-phosphate (R13199, EC 5.3.1.9). Catalysed by glucose-6-phosphate isomerase: pgi (ATZ33_05065); glucose-6-phosphate isomerase, archaeal: ATZ33_03740, ATZ33_03745.
3. D-Fructose 6-phosphate <=> D-Fructose 1,6-bisphosphate. ATP + D-Fructose 6-phosphate <=> ADP + D-Fructose 1,6-bisphosphate (R00756, EC 2.7.1.11). Catalysed by 6-phosphofructokinase 1: ATZ33_05605.
4. D-Fructose 1,6-bisphosphate <=> Glycerone phosphate + D-Glyceraldehyde 3-phosphate (R01068, EC 4.1.2.13). Catalysed by fructose-bisphosphate aldolase, class II: ATZ33_02420, ATZ33_03700, ATZ33_10200.
5. Glycerone phosphate <=> D-Glyceraldehyde 3-phosphate. D-Glyceraldehyde 3-phosphate <=> Glycerone phosphate (R01015, EC 5.3.1.1). Catalysed by triosephosphate isomerase (TIM): tpiA (ATZ33_00645), ATZ33_03705.
6. D-Glyceraldehyde 3-phosphate <=> 3-Phospho-D-glyceroyl phosphate. D-Glyceraldehyde 3-phosphate + Orthophosphate + NAD+ <=> 3-Phospho-D-glyceroyl phosphate + NADH + H+ (R01061, EC 1.2.1.12). Catalysed by glyceraldehyde 3-phosphate dehydrogenase (phosphorylating): ATZ33_00635, ATZ33_01205, ATZ33_04710.
7. 3-Phospho-D-glyceroyl phosphate <=> 3-Phospho-D-glycerate. ATP + 3-Phospho-D-glycerate <=> ADP + 3-Phospho-D-glyceroyl phosphate (R01512, EC 2.7.2.3). Catalysed by phosphoglycerate kinase: ATZ33_00640.
8. 3-Phospho-D-glycerate <=> 2-Phospho-D-glycerate. 2-Phospho-D-glycerate <=> 3-Phospho-D-glycerate (R01518, EC 5.4.2.11). Catalysed by 2,3-bisphosphoglycerate-dependent phosphoglycerate mutase: gpmA (ATZ33_11570).
9. 2-Phospho-D-glycerate <=> Phosphoenolpyruvate. 2-Phospho-D-glycerate <=> Phosphoenolpyruvate + H2O (R00658, EC 4.2.1.11). Catalysed by enolase 1/2/3: eno (ATZ33_00650).
10. Phosphoenolpyruvate <=> Pyruvate. ATP + Pyruvate <=> ADP + Phosphoenolpyruvate (R00200, EC 2.7.1.40). Catalysed by pyruvate kinase: ATZ33_05600.

Lysine biosynthesis, acetyl-DAP pathway, aspartate => lysine (module M00525, complete in this genome)
1. L-Aspartate <=> 4-Phospho-L-aspartate. ATP + L-Aspartate <=> ADP + 4-Phospho-L-aspartate (R00480, EC 2.7.2.4). Catalysed by aspartate kinase: ATZ33_10020.
2. 4-Phospho-L-aspartate <=> L-Aspartate 4-semialdehyde. L-Aspartate 4-semialdehyde + Orthophosphate + NADP+ <=> 4-Phospho-L-aspartate + NADPH + H+ (R02291, EC 1.2.1.11). Catalysed by aspartate-semialdehyde dehydrogenase: ATZ33_02495.
3. L-Aspartate 4-semialdehyde <=> (2S,4S)-4-Hydroxy-2,3,4,5-tetrahydrodipicolinate. L-Aspartate 4-semialdehyde + Pyruvate <=> (2S,4S)-4-Hydroxy-2,3,4,5-tetrahydrodipicolinate + H2O (R10147, EC 4.3.3.7). Catalysed by 4-hydroxy-tetrahydrodipicolinate synthase: ATZ33_02500, ATZ33_04870, ATZ33_17735.
4. (2S,4S)-4-Hydroxy-2,3,4,5-tetrahydrodipicolinate <=> 2,3,4,5-Tetrahydrodipicolinate. 2,3,4,5-Tetrahydrodipicolinate + NAD+ + H2O <=> (2S,4S)-4-Hydroxy-2,3,4,5-tetrahydrodipicolinate + NADH + H+ (R04198, EC 1.17.1.8). Catalysed by 4-hydroxy-tetrahydrodipicolinate reductase: ATZ33_04275. Alternatively: 2,3,4,5-Tetrahydrodipicolinate + NADP+ + H2O <=> (2S,4S)-4-Hydroxy-2,3,4,5-tetrahydrodipicolinate + NADPH + H+ (R04199, EC 1.17.1.8). Catalysed by 4-hydroxy-tetrahydrodipicolinate reductase: ATZ33_04275.
5. 2,3,4,5-Tetrahydrodipicolinate <=> N-Acetyl-L-2-amino-6-oxopimelate. 2,3,4,5-Tetrahydrodipicolinate + Acetyl-CoA + H2O <=> N-Acetyl-L-2-amino-6-oxopimelate + CoA (R04364, EC 2.3.1.89). Catalysed by tetrahydrodipicolinate N-acetyltransferase: ATZ33_04960.
6. N-Acetyl-L-2-amino-6-oxopimelate <=> N6-Acetyl-LL-2,6-diaminoheptanedioate. N6-Acetyl-LL-2,6-diaminoheptanedioate + 2-Oxoglutarate <=> N-Acetyl-L-2-amino-6-oxopimelate + L-Glutamate (R04467, EC 2.6.1.-). Catalysed by aminotransferase: ATZ33_04035.
7. N6-Acetyl-LL-2,6-diaminoheptanedioate <=> LL-2,6-Diaminoheptanedioate. N6-Acetyl-LL-2,6-diaminoheptanedioate + H2O <=> Acetate + LL-2,6-Diaminoheptanedioate (R02733, EC 3.5.1.47). Catalysed by N-acetyldiaminopimelate deacetylase: ATZ33_04930.
8. LL-2,6-Diaminoheptanedioate <=> meso-2,6-Diaminoheptanedioate (R02735, EC 5.1.1.7). Catalysed by diaminopimelate epimerase: ATZ33_09760.
9. meso-2,6-Diaminoheptanedioate <=> L-Lysine. meso-2,6-Diaminoheptanedioate <=> L-Lysine + CO2 (R00451, EC 4.1.1.20). Catalysed by diaminopimelate decarboxylase: ATZ33_03390.

Methionine biosynthesis, aspartate => homoserine => methionine (module M00017, complete in this genome)
1. L-Aspartate <=> 4-Phospho-L-aspartate. Reaction R00480 (ATZ33_10020), as in step 1 of module M00525.
2. 4-Phospho-L-aspartate <=> L-Aspartate 4-semialdehyde. Reaction R02291 (ATZ33_02495), as in step 2 of module M00525.
3. L-Aspartate 4-semialdehyde <=> L-Homoserine. L-Homoserine + NAD+ <=> L-Aspartate 4-semialdehyde + NADH + H+ (R01773, EC 1.1.1.3). Catalysed by homoserine dehydrogenase: ATZ33_05425. Alternatively: L-Homoserine + NADP+ <=> L-Aspartate 4-semialdehyde + NADPH + H+ (R01775, EC 1.1.1.3). Catalysed by homoserine dehydrogenase: ATZ33_05425.
4. L-Homoserine <=> O-Succinyl-L-homoserine. Succinyl-CoA + L-Homoserine <=> CoA + O-Succinyl-L-homoserine (R01777, EC 2.3.1.46). Catalysed by homoserine O-succinyltransferase/O-acetyltransferase: ATZ33_04445.
5. O-Succinyl-L-homoserine <=> L-Cystathionine. O-Succinyl-L-homoserine + L-Cysteine <=> L-Cystathionine + Succinate (R03260, EC 2.5.1.48). Catalysed by cystathionine gamma-synthase: ATZ33_07555.
6. From the product of step 3: L-Homoserine <=> O-Phospho-L-homoserine. ATP + L-Homoserine <=> ADP + O-Phospho-L-homoserine (R01771, EC 2.7.1.39). Catalysed by homoserine kinase: ATZ33_05435.
7. O-Phospho-L-homoserine <=> L-Cystathionine. Reaction R13363. No gene is listed for this step.
8. L-Cystathionine <=> L-Homocysteine. L-Cystathionine + H2O <=> L-Homocysteine + Ammonia + Pyruvate (R01286, EC 4.4.1.13). Catalysed by cysteine-S-conjugate beta-lyase: ATZ33_12020; cysteine-S-conjugate beta-lyase: ATZ33_09600.
9. L-Homocysteine <=> L-Methionine. 5-Methyltetrahydropteroyltri-L-glutamate + L-Homocysteine <=> Tetrahydropteroyltri-L-glutamate + L-Methionine (R04405, EC 2.1.1.14). Catalysed by 5-methyltetrahydropteroyltriglutamate--homocysteine methyltransferase: ATZ33_16630.

Deoxyribonucleotide biosynthesis, ADP/GDP/CDP/UDP => dATP/dGTP/dCTP/dUTP (module M00053, complete in this genome)
1. ADP <=> dADP. dADP + Thioredoxin disulfide + H2O <=> Thioredoxin + ADP (R02017, EC 1.17.4.1). Catalysed by ribonucleoside-diphosphate reductase alpha chain: ATZ33_09665; ribonucleoside-diphosphate reductase beta chain: ATZ33_09670.
2. dADP <=> dATP. ATP + dADP <=> ADP + dATP (R01137, EC 2.7.4.6). Catalysed by nucleoside-diphosphate kinase: ATZ33_12665.
3. New starting compound: GDP <=> dGDP. dGDP + Thioredoxin disulfide + H2O <=> GDP + Thioredoxin (R02019, EC 1.17.4.1). Catalysed by ribonucleoside-diphosphate reductase alpha chain: ATZ33_09665; ribonucleoside-diphosphate reductase beta chain: ATZ33_09670.
4. dGDP <=> dGTP. ATP + dGDP <=> ADP + dGTP (R01857, EC 2.7.4.6). Catalysed by nucleoside-diphosphate kinase: ATZ33_12665.
5. New starting compound: CDP <=> dCDP. dCDP + Thioredoxin disulfide + H2O <=> Thioredoxin + CDP (R02024, EC 1.17.4.1). Catalysed by ribonucleoside-diphosphate reductase alpha chain: ATZ33_09665; ribonucleoside-diphosphate reductase beta chain: ATZ33_09670.
6. dCDP <=> dCTP. ATP + dCDP <=> ADP + dCTP (R02326, EC 2.7.4.6). Catalysed by nucleoside-diphosphate kinase: ATZ33_12665.
7. New starting compound: UDP <=> dUDP. dUDP + Thioredoxin disulfide + H2O <=> Thioredoxin + UDP (R02018, EC 1.17.4.1). Catalysed by ribonucleoside-diphosphate reductase alpha chain: ATZ33_09665; ribonucleoside-diphosphate reductase beta chain: ATZ33_09670.
8. dUDP <=> dUTP. ATP + dUDP <=> ADP + dUTP (R02331, EC 2.7.4.6). Catalysed by nucleoside-diphosphate kinase: ATZ33_12665.

Citrate cycle, first carbon oxidation, oxaloacetate => 2-oxoglutarate (module M00010, complete in this genome)
1. Oxaloacetate + Acetyl-CoA <=> Citrate. Citrate + CoA <=> Acetyl-CoA + H2O + Oxaloacetate (R00351, EC 2.3.3.1, 2.3.3.5). Catalysed by citrate synthase: ATZ33_02015.
2. Citrate <=> Isocitrate. Citrate <=> cis-Aconitate + H2O (R01325, EC 4.2.1.3). Catalysed by aconitate hydratase: ATZ33_02010. Then: Isocitrate <=> cis-Aconitate + H2O (R01900, EC 4.2.1.3). Catalysed by aconitate hydratase: ATZ33_02010. Alternatively: Citrate <=> Isocitrate (R01324, EC 4.2.1.3). Catalysed by aconitate hydratase: ATZ33_02010.
3. Isocitrate <=> 2-Oxoglutarate. Isocitrate + NADP+ <=> Oxalosuccinate + NADPH + H+ (R01899, EC 1.1.1.42). Catalysed by isocitrate dehydrogenase: ATZ33_02020. Then: Oxalosuccinate <=> 2-Oxoglutarate + CO2 (R00268, EC 1.1.1.42). Catalysed by isocitrate dehydrogenase: ATZ33_02020. Alternatively: Isocitrate + NADP+ <=> 2-Oxoglutarate + CO2 + NADPH + H+ (R00267, EC 1.1.1.42). Catalysed by isocitrate dehydrogenase: ATZ33_02020.

UDP-MurNAc biosynthesis, Fru-6P => UDP-MurNAc (module M00995, complete in this genome)
1. D-Fructose 6-phosphate <=> D-Glucosamine 6-phosphate. L-Glutamine + D-Fructose 6-phosphate <=> L-Glutamate + D-Glucosamine 6-phosphate (R00768, EC 2.6.1.16). Catalysed by glutamine---fructose-6-phosphate transaminase (isomerizing): ATZ33_00005.
2. D-Glucosamine 6-phosphate <=> alpha-D-Glucosamine 1-phosphate. alpha-D-Glucosamine 1-phosphate <=> D-Glucosamine 6-phosphate (R02060, EC 5.4.2.10). Catalysed by phosphoglucosamine mutase: ATZ33_18135.
3. alpha-D-Glucosamine 1-phosphate <=> N-Acetyl-alpha-D-glucosamine 1-phosphate. Acetyl-CoA + alpha-D-Glucosamine 1-phosphate <=> CoA + N-Acetyl-alpha-D-glucosamine 1-phosphate (R05332, EC 2.3.1.157). Catalysed by bifunctional UDP-N-acetylglucosamine pyrophosphorylase / glucosamine-1-phosphate N-acetyltransferase: ATZ33_13045.
4. N-Acetyl-alpha-D-glucosamine 1-phosphate <=> UDP-N-acetyl-alpha-D-glucosamine. UTP + N-Acetyl-alpha-D-glucosamine 1-phosphate <=> Diphosphate + UDP-N-acetyl-alpha-D-glucosamine (R00416, EC 2.7.7.23). Catalysed by bifunctional UDP-N-acetylglucosamine pyrophosphorylase / glucosamine-1-phosphate N-acetyltransferase: ATZ33_13045.
5. UDP-N-acetyl-alpha-D-glucosamine <=> UDP-N-acetyl-3-(1-carboxyvinyl)-D-glucosamine. Phosphoenolpyruvate + UDP-N-acetyl-alpha-D-glucosamine <=> UDP-N-acetyl-3-(1-carboxyvinyl)-D-glucosamine + Orthophosphate (R00660, EC 2.5.1.7). Catalysed by UDP-N-acetylglucosamine 1-carboxyvinyltransferase: ATZ33_02425, ATZ33_07160.
6. UDP-N-acetyl-3-(1-carboxyvinyl)-D-glucosamine <=> UDP-N-acetylmuramate. UDP-N-acetylmuramate + NAD+ <=> UDP-N-acetyl-3-(1-carboxyvinyl)-D-glucosamine + NADH + H+ (R03191, EC 1.3.1.98). Catalysed by UDP-N-acetylmuramate dehydrogenase: murB (ATZ33_08865). Alternatively: UDP-N-acetylmuramate + NADP+ <=> UDP-N-acetyl-3-(1-carboxyvinyl)-D-glucosamine + NADPH + H+ (R03192, EC 1.3.1.98). Catalysed by UDP-N-acetylmuramate dehydrogenase: murB.

Tryptophan biosynthesis, chorismate => tryptophan (module M00023, complete in this genome)
1. Chorismate <=> Anthranilate. Chorismate + Ammonia <=> Anthranilate + Pyruvate + H2O (R00985, EC 4.1.3.27). Catalysed by anthranilate synthase component I: ATZ33_12530; anthranilate synthase component II: ATZ33_12525. Alternatively: Chorismate + L-Glutamine <=> Anthranilate + Pyruvate + L-Glutamate (R00986, EC 4.1.3.27). Catalysed by anthranilate synthase component I: ATZ33_12530; anthranilate synthase component II: ATZ33_12525.
2. Anthranilate <=> N-(5-Phospho-D-ribosyl)anthranilate. N-(5-Phospho-D-ribosyl)anthranilate + Diphosphate <=> Anthranilate + 5-Phospho-alpha-D-ribose 1-diphosphate (R01073, EC 2.4.2.18). Catalysed by anthranilate phosphoribosyltransferase: ATZ33_12520.
3. N-(5-Phospho-D-ribosyl)anthranilate <=> 1-(2-Carboxyphenylamino)-1-deoxy-D-ribulose 5-phosphate (R03509, EC 5.3.1.24). Catalysed by phosphoribosylanthranilate isomerase: ATZ33_12510.
